Folate metabolism in Porphyromonas uenonis 60 3
Subsystem of AGORA2 Porphyromonas uenonis 60 3, a genome-scale metabolic model of Porphyromonas uenonis 60 3, version 2.01. It holds 31 reactions and 23 genes.
Reactions are grouped by the subsystem they have in other AGORA2 strains.

- chorismate + L-glutamine => 4-amino-4-deoxychorismate + L-glutamate in the cytoplasm. 4-amino-4-deoxychorismate synthase (EC 2.6.1.85), encoded by 596327.3.24_22.peg or 596327.3.25_21.peg. MetaNetX MNXR30623.
- 4-amino-4-deoxychorismate => 4-Aminobenzoate + H+ + Pyruvate in the cytoplasm. 4-aminobenzoate synthase (EC 4.1.3.38), encoded by 596327.3.23.peg. MetaNetX MNXR467.
- 2-Amino-4-hydroxy-6-hydroxymethyl-7,8-dihydropteridine + 4-Aminobenzoate => Dihydropteroate + H2O in the cytoplasm. dihydropteroate synthase (EC 2.5.1.15), encoded by g.2611.peg.293. MetaNetX MNXR1587.
- ATP + Dihydropteroate + L-glutamate => ADP + 7,8-Dihydrofolate + H+ + phosphate in the cytoplasm. dihydrofolate synthase (EC 6.3.2.12), encoded by 596327.3.583_11_19.peg. MetaNetX MNXR32670.
- 7,8-Dihydrofolate + NADP+ <=> Folate + NADPH in the cytoplasm. dihydrofolate reductase (EC 1.5.1.3), encoded by g.2611.peg.1154. MetaNetX MNXR2269.
- 7,8-Dihydrofolate + H+ + NADPH <=> NADP+ + 5,6,7,8-Tetrahydrofolate in the cytoplasm. Dihydrofolate Reductase (EC 1.5.1.3), encoded by 596327.3.810_12.peg. Rhea 15012; KEGG R00939; MetaNetX MNXR97401.
- ATP + 4 L-glutamate + 5,6,7,8-Tetrahydrofolate => pentaglutamyl folate (THF) + ADP + 3 H2O + H+ + phosphate in the cytoplasm. Folylpolyglutamate Synthetase (EC 6.3.2.17), encoded by 596327.3.peg.583.
- ATP + L-glutamate + 5,6,7,8-Tetrahydrofolate => ADP + H+ + phosphate + Tetrahydrofolyl-[Glu](2) in the cytoplasm. TetrahydrofolateL-glutamate gamma-ligase (ADP-forming) (EC 6.3.2.17), encoded by 596327.3.583_11_19.peg. MetaNetX MNXR82872.
- ATP + Formate + 5,6,7,8-Tetrahydrofolate => 10-Formyltetrahydrofolate + ADP + phosphate in the cytoplasm. Formate-Tetrahydrofolate Ligase (EC 6.3.2.17), encoded by g.2611.peg.1524. MetaNetX MNXR2319.
- 10-Formyltetrahydrofolate + ATP + 4 L-glutamate => 10-formyltetrahydrofolate-[Glu](5) + ADP + 3 H2O + H+ + phosphate in the cytoplasm. Folylpolyglutamate Synthetase (10Fthf) (EC 6.3.2.17), encoded by g.2611.peg.1091 and g.2611.peg.1091. MetaNetX MNXR81305.
- H2O + 5,10-Methenyltetrahydrofolate <=> 10-Formyltetrahydrofolate + H+ in the cytoplasm. Methenyltetrahydrofolate Cyclohydrolase (EC 3.5.4.9), encoded by g.2611.peg.1524 or (g.2611.peg.1141 and g.2611.peg.1141). Rhea 23703; KEGG R01655; MetaNetX MNXR101748.
- 5-Formiminotetrahydrofolate + L-glutamate <=> N-Formimidoyl-L-glutamate + H+ + 5,6,7,8-Tetrahydrofolate in the cytoplasm. Glutamate formiminotransferase (EC 2.1.2.5) @ Glutamate formyltransferase, encoded by g.2611.peg.1458 or g.2611.peg.621. MetaNetX MNXR32839.
- Glycine + NAD+ + 5,6,7,8-Tetrahydrofolate => CO2 + 5,10-Methylenetetrahydrofolate + NADH + Ammonium in the cytoplasm. Glycine Cleavage System (EC 2.1.2.10), encoded by g.2611.peg.235. MetaNetX MNXR83036.
- 5-Methyltetrahydrofolate + NADP+ <=> 2 H+ + 5,10-Methylenetetrahydrofolate + NADPH in the cytoplasm. methylenetetrahydrofolate reductase NADPH2 (EC 1.5.1.20), no gene assigned. MetaNetX MNXR3645.
- 5,10-Methylenetetrahydrofolate + NADP+ <=> 5,10-Methenyltetrahydrofolate + NADPH in the cytoplasm. Methylenetetrahydrofolate Dehydrogenase (NADP) (EC 1.5.1.5), encoded by g.2611.peg.1141 and g.2611.peg.1141. Rhea 22815; KEGG R01220; MetaNetX MNXR101749.
- 5-formyltetrahydrofolate(2-) + H+ <=> H2O + 5,10-Methenyltetrahydrofolate in the cytoplasm. aminomethyltransferase, encoded by g.2611.peg.235. MetaNetX MNXR2272.
- 5-Formiminotetrahydrofolate + 2 H+ <=> 5,10-Methenyltetrahydrofolate + Ammonium in the cytoplasm. Formiminotetrahydrofolate Cyclodeaminase (Ec 4.3.1.4) (EC 3.2.1.18), encoded by g.2611.peg.1007. MetaNetX MNXR82885.
- 4-Aminobenzoate + 6-hydroxymethyl-dihydropterin pyrophosphate => Dihydropteroate + Diphosphate in the cytoplasm. dihydropteroate synthase (EC 2.5.1.15), encoded by 596327.3.peg.239.
- 2-Amino-4-hydroxy-6-hydroxymethyl-7,8-dihydropteridine diphosphate + 4-Aminobenzoate => Dihydropteroate + Diphosphate in the cytoplasm. dihydropteroate synthase (EC 2.5.1.15), encoded by 596327.3.239.peg. MetaNetX MNXR69004.
- 7,8-dihydroneopterin 3-triphosphate(4-) + 3 H2O => Dihydroneopterin + 2 H+ + 3 phosphate in the cytoplasm. alkaline phosphatase (Dihydroneopterin) (EC 3.1.3.1), no gene assigned. MetaNetX MNXR603.
- Dihydroneopterin => 2-Amino-4-hydroxy-6-hydroxymethyl-7,8-dihydropteridine + glycolaldehyde in the cytoplasm. dihydroneopterin aldolase (EC 4.1.2.25), encoded by 596327.3.331_7.peg. MetaNetX MNXR1567.
- 2-Amino-4-hydroxy-6-hydroxymethyl-7,8-dihydropteridine + ATP => 2-Amino-4-hydroxy-6-hydroxymethyl-7,8-dihydropteridine diphosphate + AMP + H+ in the cytoplasm. 2-amino-4-hydroxy-6-hydroxymethyldihydropteridine diphosphokinase (EC 2.7.6.3), encoded by 596327.3.1307.peg. MetaNetX MNXR55638.
- Dihydroneopterin => 6-hydroxymethyl dihydropterin + glycolaldehyde in the cytoplasm. dihydroneopterin aldolase (EC 4.1.2.25), encoded by 596327.3.peg.331.
- 6-hydroxymethyl dihydropterin + ATP => 6-hydroxymethyl-dihydropterin pyrophosphate + AMP + H+ in the cytoplasm. 6-hydroxymethyl-dihydropterin pyrophosphokinase (EC 2.7.6.3), encoded by 596327.3.peg.1307.
- 7,8-dihydroneopterin 3-triphosphate(4-) + H2O => Dihydroneopterin monophosphate + H+ + Diphosphate in the cytoplasm. Dihydroneopterin triphosphate pyrophosphatase (EC 3.6.1.-), no gene assigned. MetaNetX MNXR1717.
- Dihydroneopterin monophosphate + H2O => Dihydroneopterin + phosphate in the cytoplasm. Dihydroneopterin monophosphate dephosphorylase (EC 3.6.1.-), no gene assigned. MetaNetX MNXR1716.
- 5-formyltetrahydrofolate(2-) + ATP => ADP + 5,10-Methenyltetrahydrofolate + phosphate in the cytoplasm. 5-Formethyltetrahydrofolate Cyclo-Ligase (EC 6.3.3.2), encoded by g.2611.peg.342. Rhea 10491; KEGG R02301; MetaNetX MNXR99668.
- GTP + H2O => Formamidopyrimidine nucleoside triphosphate in the cytoplasm. GTP 7, 8-8, 9-Dihydrolase (EC 3.5.4.16), encoded by g.2611.peg.1467. MetaNetX MNXR2834.
- Formamidopyrimidine nucleoside triphosphate + H2O => 2,5-Diaminopyrimidine nucleoside triphosphate + Formate + H+ in the cytoplasm. Formamidopyrimidine Nucleoside Triphosphate 7, 8-8, 9-Dihydrolase (EC 3.5.4.16), encoded by g.2611.peg.1467. MetaNetX MNXR85297.
- 2,5-Diaminopyrimidine nucleoside triphosphate => 2,5-Diamino-6-(5-triphosphoryl-3,4-trihydroxy-2-oxopentyl)- amino-4-oxopyrimidine in the cytoplasm. GTP 7, 8-8, 9-Dihydrolase (EC 3.5.4.16), encoded by g.2611.peg.1467. MetaNetX MNXR74388.
- 7,8-dihydroneopterin 3-triphosphate(4-) + H2O => 2,5-Diamino-6-(5-triphosphoryl-3,4-trihydroxy-2-oxopentyl)- amino-4-oxopyrimidine in the cytoplasm. 2-Amino-4-Hydroxy-6- (Erythro-1, 2, 3-Trihydroxypropyl) Dihydropteridine Triphosphate 7, 8-8, 9-Dihydrolase (EC 3.5.4.16), encoded by g.2611.peg.1467. MetaNetX MNXR74304.

Genes: 596327.3.23.peg, 596327.3.24_22.peg, 596327.3.25_21.peg, g.2611.peg.1154, 596327.3.810_12.peg, 596327.3.583_11_19.peg, 596327.3.331_7.peg, 596327.3.peg.331, g.2611.peg.293, 596327.3.peg.239, 596327.3.239.peg, g.2611.peg.235, g.2611.peg.1007, 596327.3.peg.583, g.2611.peg.1091, g.2611.peg.342, g.2611.peg.1524, g.2611.peg.1458, g.2611.peg.621, 596327.3.1307.peg, 596327.3.peg.1307, g.2611.peg.1141, g.2611.peg.1467